One subsystem of iZM4_478 (danlab-uw/zmRBA), a genome-scale metabolic model of Zymomonas mobilis subsp. mobilis ZM4 = ATCC 31821: 27 reactions and 27 genes.

reaction | equation | compartment | EC | gene rule | PMID
acetylornithine transaminase | N2-Acetyl-L-ornithine + 2-Oxoglutarate ⇌ N-Acetyl-L-glutamate 5-semialdehyde + L-Glutamate | cytoplasm | 2.6.1.11 | ZMO0408 | -
N-acetyl-g-glutamyl-phosphate reductase | N-Acetyl-L-glutamate 5-semialdehyde + NADP+ + Phosphate ⇌ N-Acetyl-L-glutamyl 5-phosphate + H+ + NADPH | cytoplasm | 1.2.1.38 | ZMO0804 | -
N-acetylglutamate synthase | Acetyl-CoA + L-Glutamate → N-Acetyl-L-glutamate + CoA + H+ | cytoplasm | 2.3.1.1 | ZMO0923 | -
acetylglutamate kinase | N-Acetyl-L-glutamate + ATP → N-Acetyl-L-glutamyl 5-phosphate + ADP | cytoplasm | 2.7.2.8 | ZMO1494 | -
Ornithine transacetylase | N2-Acetyl-L-ornithine + L-Glutamate ⇌ N-Acetyl-L-glutamate + Ornithine | cytoplasm | 2.3.1.35 | ZMO0923 | -
ornithine carbamoyltransferase | Carbamoyl phosphate + Ornithine ⇌ L-Citrulline + H+ + Phosphate | cytoplasm | 2.1.3.3 | ZMO0409 | -
argininosuccinate synthase | L-Aspartate + ATP + L-Citrulline → AMP + N(omega)-(L-Arginino)succinate + H+ + Diphosphate | cytoplasm | 6.3.4.5 | ZMO1036 | -
argininosuccinate lyase | N(omega)-(L-Arginino)succinate ⇌ L-Arginine + Fumarate | cytoplasm | 4.3.2.1 | ZMO1770 | -
arginase | L-Arginine + H2O → Ornithine + Urea | cytoplasm | 3.5.3.1 | ZMO0432 | -
Ornithine cyclodeaminase | Ornithine ⇌ Ammonium + L-Proline | cytoplasm | 4.3.1.12 | ZMO1975 | -
Ornithine Decarboxylase | H+ + Ornithine → CO2 + Putrescine | cytoplasm | 4.1.1.17 | ZMO1020 | -
Arginine succinyltransferase | L-Arginine + Succinyl-CoA → CoA + H+ + N2-Succinyl-L-arginine | cytoplasm | 2.3.1.109 | ZMO0657 | -
Succinylarginine dihydrolase | 2 H2O + 2 H+ + N2-Succinyl-L-arginine → CO2 + 2 Ammonium + N2-Succinyl-L-ornithine | cytoplasm | 3.5.3.23 | ZMO1172 | -
Succinylornithine transaminase | 2-Oxoglutarate + N2-Succinyl-L-ornithine → L-Glutamate + N2-Succinyl-L-glutamate 5-semialdehyde | cytoplasm | 2.6.1.81 | ZMO0408 | -
glutamate 5-kinase | ATP + L-Glutamate → ADP + L-Glutamate 5-phosphate | cytoplasm | 2.7.2.11 | ZMO0206 | -
glutamate-5-semialdehyde dehydrogenase | L-Glutamate 5-phosphate + H+ + NADPH → L-Glutamate 5-semialdehyde + NADP+ + Phosphate | cytoplasm | 1.2.1.41 | ZMO1661 | -
L-glutamate 5-semialdehyde dehydratase (spontaneous) | L-Glutamate 5-semialdehyde → 1-Pyrroline-5-carboxylate + H2O + H+ | cytoplasm | - | - | -
pyrroline-5-carboxylate reductase | 1-Pyrroline-5-carboxylate + 2 H+ + NADPH → NADP+ + L-Proline | cytoplasm | 1.5.1.2 | ZMO0311 or ZMO1303 | -
Succinylglutamic semialdehyde dehydrogenase | H2O + NAD+ + N2-Succinyl-L-glutamate 5-semialdehyde → 2 H+ + NADH + N2-Succinyl-L-glutamate | cytoplasm | 1.2.1.71 | ZMO1272 | -
agmatine deiminase | Agmatine + H2O → N-Carbamoylputrescine + Ammonium | cytoplasm | 3.5.3.12 | ZMO1369 | -
N-carbamoylputrescine amidase | N-Carbamoylputrescine + H2O + 2 H+ → CO2 + Ammonium + Putrescine | cytoplasm | 3.5.1.53 | ZMO1370 | -
agmatinase | Agmatine + H2O → Putrescine + Urea | cytoplasm | 3.5.3.11 | ZMO0432 | -
aminopeptidase (pro-gly) | H2O + L-Prolinylglycine → Glycine + L-Proline | cytoplasm | 3.4.11.2 | ZMO1309 or ZMO1345 or ZMO0806 or ZMO1776 | -
carbamoyl-phosphate synthase (glutamine-hydrolysing) | 2 ATP + L-Glutamine + H2O + Bicarbonate → 2 ADP + Carbamoyl phosphate + L-Glutamate + 2 H+ + Phosphate | cytoplasm | 6.3.5.5 | ZMO1618 and ZMO1617 | -
2 oxoglutarate decarboxylase | 2-Oxoglutarate + H+ ⇌ CO2 + Succinic semialdehyde | cytoplasm | 4.1.1.71 | ZMO0687 | -
succinate-semialdehyde dehydrogenase (NAD) | H2O + NAD+ + Succinic semialdehyde → 2 H+ + NADH + Succinate | cytoplasm | 1.2.1.24 | ZMO1754 | -
succinate-semialdehyde dehydrogenase (NADP) | H2O + NADP+ + Succinic semialdehyde → 2 H+ + NADPH + Succinate | cytoplasm | 1.2.1.16 | ZMO1754 | -

Genes: ZMO1494, ZMO0923, ZMO0408, ZMO1369, ZMO0432, ZMO0804, ZMO1309, ZMO1345, ZMO0806, ZMO1776, ZMO1770, ZMO1036, ZMO0657, ZMO1618, ZMO1617, ZMO1370, ZMO1661, ZMO0206, ZMO0409, ZMO1975, ZMO1020, ZMO0311, ZMO1303, ZMO1172, ZMO1272, ZMO1754, ZMO0687

Subsystem: Arginine and Proline Metabolism